TBhypo2152Balanced (celawson87/reverseEcology): Glycerolipid and Glycerophospholipid Metabolism in Bacteria
Organism: an organism or community that the file does not name
26 reactions and 3 genes.

reaction | equation | compartment | EC | gene rule | PMID
rxn10225: isohexadecanoyl-phosphatidate cytidylyltransferase | 1,2-diisohexadecanoyl-sn-glycerol 3-phosphate + CTP <-> CDP-1,2-diisohexadecanoylglycerol + PPi | cytoplasm | 2.7.7.41 | kb|g.234891.CDS.204 | -
rxn10264: isohexadecanoyl-CDPdiacylglycerol:sn-glycerol-3-phosphate 3-phosphatidyltransferase | CDP-1,2-diisohexadecanoylglycerol + Glycerol-3-phosphate <-> CMP + Diisohexadecanoylphosphatidylglycerophosphate | cytoplasm | 2.7.8.5 | kb|g.234891.CDS.707 or kb|g.234891.CDS.23 | -
rxn08311: CDP-diacylglycerol synthetase (n-C18:0) | CTP + 1,2-dioctadecanoyl-sn-glycerol 3-phosphate <-> PPi + CDP-1,2-dioctadecanoylglycerol | cytoplasm | 2.7.7.41 | kb|g.234891.CDS.204 | -
rxn09113: Phosphatidylglycerol synthase (n-C18:0) | Glycerol-3-phosphate + CDP-1,2-dioctadecanoylglycerol <-> CMP + Phosphatidylglycerophosphate dioctadecanoyl | cytoplasm | 2.7.8.5 | kb|g.234891.CDS.707 or kb|g.234891.CDS.23 | -
rxn10221: anteisoheptadecanoyl-phosphatidate cytidylyltransferase | 1,2-dianteisoheptadecanoyl-sn-glycerol 3-phosphate + CTP <-> PPi + CDP-1,2-dianteisoheptadecanoylglycerol | cytoplasm | 2.7.7.41 | kb|g.234891.CDS.204 | -
rxn10260: anteisoheptadecanoyl-CDPdiacylglycerol:sn-glycerol-3-phosphate 3-phosphatidyltransferase | Glycerol-3-phosphate + CDP-1,2-dianteisoheptadecanoylglycerol <-> CMP + Dianteisoheptadecanoylphosphatidylglycerophosphate | cytoplasm | 2.7.8.5 | kb|g.234891.CDS.707 or kb|g.234891.CDS.23 | -
rxn08308: CDP-diacylglycerol synthetase (n-C14:1) | CTP + 1,2-ditetradec-7-enoyl-sn-glycerol 3-phosphate <-> PPi + CDP-1,2-ditetradec-7-enoylglycerol | cytoplasm | 2.7.7.41 | kb|g.234891.CDS.204 | -
rxn09110: Phosphatidylglycerol synthase (n-C14:1) | Glycerol-3-phosphate + CDP-1,2-ditetradec-7-enoylglycerol <-> CMP + Phosphatidylglycerophosphate ditetradec-7-enoyl | cytoplasm | 2.7.8.5 | kb|g.234891.CDS.707 or kb|g.234891.CDS.23 | -
rxn08309: CDP-diacylglycerol synthetase (n-C16:0) | CTP + 1,2-dihexadecanoyl-sn-glycerol 3-phosphate <-> PPi + CDP-1,2-dihexadecanoylglycerol | cytoplasm | 2.7.7.41 | kb|g.234891.CDS.204 | -
rxn09111: Phosphatidylglycerol synthase (n-C16:0) | Glycerol-3-phosphate + CDP-1,2-dihexadecanoylglycerol <-> CMP + Phosphatidylglycerophosphate dihexadecanoyl | cytoplasm | 2.7.8.5 | kb|g.234891.CDS.707 or kb|g.234891.CDS.23 | -
rxn08312: CDP-diacylglycerol synthetase (n-C18:1) | CTP + 1,2-dioctadec-11-enoyl-sn-glycerol 3-phosphate <-> PPi + CDP-1,2-dioctadec-11-enoylglycerol | cytoplasm | 2.7.7.41 | kb|g.234891.CDS.204 | -
rxn09114: Phosphatidylglycerol synthase (n-C18:1) | Glycerol-3-phosphate + CDP-1,2-dioctadec-11-enoylglycerol <-> CMP + Phosphatidylglycerophosphate dioctadec-11-enoyl | cytoplasm | 2.7.8.5 | kb|g.234891.CDS.707 or kb|g.234891.CDS.23 | -
rxn10222: isotetradecanoyl-phosphatidate cytidylyltransferase | CTP + 1,2-diisotetradecanoyl-sn-glycerol 3-phosphate <-> PPi + CDP-1,2-diisotetradecanoylglycerol | cytoplasm | 2.7.7.41 | kb|g.234891.CDS.204 | -
rxn10261: isotetradecanoyl-CDPdiacylglycerol:sn-glycerol-3-phosphate 3-phosphatidyltransferase | Glycerol-3-phosphate + CDP-1,2-diisotetradecanoylglycerol <-> CMP + Diisotetradecanoylphosphatidylglycerophosphate | cytoplasm | 2.7.8.5 | kb|g.234891.CDS.707 or kb|g.234891.CDS.23 | -
rxn08307: CDP-diacylglycerol synthetase (n-C14:0) | CTP + 1,2-ditetradecanoyl-sn-glycerol 3-phosphate <-> PPi + CDP-1,2-ditetradecanoylglycerol | cytoplasm | 2.7.7.41 | kb|g.234891.CDS.204 | -
rxn09109: Phosphatidylglycerol synthase (n-C14:0) | Glycerol-3-phosphate + CDP-1,2-ditetradecanoylglycerol <-> CMP + Phosphatidylglycerophosphate ditetradecanoyl | cytoplasm | 2.7.8.5 | kb|g.234891.CDS.707 or kb|g.234891.CDS.23 | -
rxn10223: isopentadecanoyl-phosphatidate cytidylyltransferase | CTP + 1,2-diisopentadecanoyl-sn-glycerol 3-phosphate <-> PPi + CDP-1,2-diisopentadecanoylglycerol | cytoplasm | 2.7.7.41 | kb|g.234891.CDS.204 | -
rxn10262: isopentadecanoyl-CDPdiacylglycerol:sn-glycerol-3-phosphate 3-phosphatidyltransferase | Glycerol-3-phosphate + CDP-1,2-diisopentadecanoylglycerol <-> CMP + Diisopentadecanoylphosphatidylglycerophosphate | cytoplasm | 2.7.8.5 | kb|g.234891.CDS.707 or kb|g.234891.CDS.23 | -
rxn08306: CDP-diacylglycerol synthetase (n-C12:0) | CTP + 1,2-didodecanoyl-sn-glycerol 3-phosphate <-> PPi + CDP-1,2-didodecanoylglycerol | cytoplasm | 2.7.7.41 | kb|g.234891.CDS.204 | -
rxn09108: Phosphatidylglycerol synthase (n-C12:0) | Glycerol-3-phosphate + CDP-1,2-didodecanoylglycerol <-> CMP + Phosphatidylglycerophosphate didodecanoyl | cytoplasm | 2.7.8.5 | kb|g.234891.CDS.707 or kb|g.234891.CDS.23 | -
rxn10224: anteisopentadecanoyl-phosphatidate cytidylyltransferase | CTP + 1,2-dianteisopentadecanoyl-sn-glycerol 3-phosphate <-> PPi + CDP-1,2-dianteisopentadecanoylglycerol | cytoplasm | 2.7.7.41 | kb|g.234891.CDS.204 | -
rxn10263: anteisopentadecanoyl-CDPdiacylglycerol:sn-glycerol-3-phosphate 3-phosphatidyltransferase | Glycerol-3-phosphate + CDP-1,2-dianteisopentadecanoylglycerol <-> CMP + Dianteisopentadecanoylphosphatidylglycerophosphate | cytoplasm | 2.7.8.5 | kb|g.234891.CDS.707 or kb|g.234891.CDS.23 | -
rxn08310: CDP-diacylglycerol synthetase (n-C16:1) | CTP + 1,2-dihexadec-9-enoyl-sn-glycerol 3-phosphate <-> PPi + CDP-1,2-dihexadec-9-enoylglycerol | cytoplasm | 2.7.7.41 | kb|g.234891.CDS.204 | -
rxn09112: Phosphatidylglycerol synthase (n-C16:1) | Glycerol-3-phosphate + CDP-1,2-dihexadec-9-enoylglycerol <-> CMP + Phosphatidylglycerophosphate dihexadec-9-enoyl | cytoplasm | 2.7.8.5 | kb|g.234891.CDS.707 or kb|g.234891.CDS.23 | -
rxn10220: isoheptadecanoyl-phosphatidate cytidylyltransferase | CTP + 1,2-diisoheptadecanoyl-sn-glycerol 3-phosphate <-> PPi + CDP-1,2-diisoheptadecanoylglycerol | cytoplasm | 2.7.7.41 | kb|g.234891.CDS.204 | -
rxn10259: isoheptadecanoyl-CDPdiacylglycerol:sn-glycerol-3-phosphate 3-phosphatidyltransferase | CDP-1,2-diisoheptadecanoylglycerol + Glycerol-3-phosphate <-> CMP + Diisoheptadecanoylphosphatidylglycerophosphate | cytoplasm | 2.7.8.5 | kb|g.234891.CDS.707 or kb|g.234891.CDS.23 | -

Genes: kb|g.234891.CDS.204, kb|g.234891.CDS.707, kb|g.234891.CDS.23